Model Exported from COBRA Toolbox (emilpaulitz/PCM): MetaCyc:starch biosynthesis
Organism: Arabidopsis thaliana
4 reactions and 13 genes.

- alpha-D-Glucose 6-phosphate <-> D-Fructose 6-phosphate in the chloroplast. alpha-D-Glucose 6-phosphate ketol-isomerase (EC 5.3.1.9), encoded by Lj0g3v0299609.1 or Lj1g3v1582530.1. Rhea 11816, 11817; KEGG R02740; MetaNetX MNXR197739.
- beta-D-glucose 6-phosphate <-> Glucose 1-phosphate in the chloroplast. Phosphoglucomutase (EC 5.4.2.2), encoded by Lj0g3v0298899.1 or Lj4g3v3099620.1 or Lj5g3v2029660.1 or Lj5g3v2029660.2. KEGG R08639; MetaNetX MNXR145962.
- 2 H+, proton + Glucose 1-phosphate <-> D-Glucose 6-phosphate in the chloroplast. alpha-D-glucose 1,6-phosphomutase (EC 5.4.2.2), encoded by Lj5g3v2029660.1 or Lj5g3v2029660.2. KEGG R08639; MetaNetX MNXR145962.
- Adenosine 5-triphosphate + H+, proton + Glucose 1-phosphate -> Diphosphate, Pyrophosphate + ADP-Glucose in the chloroplast. G1P adenylyltransferase (EC 2.7.7.27), encoded by (APS2 and Lj1g3v2126130.1) or (APS2 and APL4) or (APS2 and APL3) or (APS2 and APL1) or (Lj1g3v2126130.1 and (Lj0g3v0050689.1 or Lj2g3v3337310.1)) or (APL4 and (Lj0g3v0050689.1 or Lj2g3v3337310.1)) or (APL3 and (Lj0g3v0050689.1 or Lj2g3v3337310.1)) or (APL1 and (Lj0g3v0050689.1 or Lj2g3v3337310.1)). Rhea 12120, 12121; KEGG R00948; MetaNetX MNXR145051.